# Cardiolipin Biosynthesis CL(i-14:0/a-17:0/i-14:0/i-18:0)[rac] (SMP0421972)

Organism: Mus musculus
Category: Metabolite Pathway / Metabolic

## Reactions among these elements
1. Dihydroxyacetone phosphate + NADH => Glycerol 3-phosphate + NAD; catalysed by Glycerol-3-phosphate dehydrogenase [NAD(+)], cytoplasmic (Gpd1)
2. Isotetradecanoyl-CoA + Glycerol 3-phosphate => Coenzyme A + LysoPA(i-14:0/0:0); catalysed by Glycerol-3-phosphate acyltransferase
3. LysoPA(i-14:0/0:0) + Anteisoheptadecanoyl-CoA => PA(i-14:0/a-17:0) + Coenzyme A; catalysed by 1-Acyl-sn-glycerol-3-phosphate acyltransferase epsilon
4. Cytidine triphosphate + PA(i-14:0/a-17:0) => Pyrophosphate + CDP-DG(i-14:0/a-17:0); catalysed by Phosphatidate cytidylyltransferase 2
5. CDP-DG(i-14:0/a-17:0) + Glycerol 3-phosphate => PGP(i-14:0/a-17:0) + Cytidine monophosphate; catalysed by CDP-diacylglycerol--glycerol-3-phosphate 3-phosphatidyltransferase, mitochondrial

## Proteins
Glycerol-3-phosphate dehydrogenase [NAD(+)], cytoplasmic (Gpd1, P13707); Glycerol-3-phosphate dehydrogenase [NAD(+)], cytoplasmic (Gpd1, Q5DTS5); 1-Acyl-sn-glycerol-3-phosphate acyltransferase epsilon (Agpat5, Q9D1E8); 1-acyl-sn-glycerol-3-phosphate acyltransferase epsilon (Agpat5, Q8CGN6); Phosphatidate cytidylyltransferase 2 (Cds2, Q99L43); Phosphatidate cytidylyltransferase 2 (Cds2, Q6NSU1); CDP-diacylglycerol--glycerol-3-phosphate 3-phosphatidyltransferase, mitochondrial (Pgs1, Q8BHF7); CDP-diacylglycerol--glycerol-3-phosphate 3-phosphatidyltransferase, mitochondrial (Pgs1, Q8R4R7); Phosphatidylglycerophosphatase and protein-tyrosine phosphatase 1 (Ptpmt1, Q66GT5); Phosphatidylglycerophosphatase and protein-tyrosine phosphatase 1 (Ptpmt1, Q9D622); Glycerol-3-phosphate acyltransferase; Cardiolipin synthase

## Genes in the diagram
Gpam, Crls1

## Metabolites
Anteisoheptadecanoyl-CoA; CDP-DG(i-14:0/a-17:0); CDP-DG(i-14:0/i-18:0); Coenzyme A; Cytidine monophosphate; Cytidine triphosphate; Dihydroxyacetone phosphate; Glycerol 3-phosphate; Hydrogen Ion; Isotetradecanoyl-CoA; LysoPA(i-14:0/0:0); NAD; NADH; PA(i-14:0/a-17:0); PG(16:0/16:0); PGP(i-14:0/a-17:0); Phosphate; Pyrophosphate; Water

## Description
Cardiolipin (CL) is an important component of the inner mitochondrial membrane where it constitutes about 20% of the total lipid composition. It is essential for the optimal function of numerous enzymes that are involved in mitochondrial energy metabolism (Wikipedia). Cardiolipin biosynthesis occurs mainly in the mitochondria, but there also exists an alternative synthesis route for CDP-diacylglycerol that takes place in the endoplasmic reticulum. This second route may supplement this pathway. All membrane-localized enzymes are coloured dark green in the image. First, dihydroxyacetone phosphate (or glycerone phosphate) from glycolysis is used by the cytosolic enzyme glycerol-3-phosphate dehydrogenase [NAD(+)] to synthesize sn-glycerol 3-phosphate. Second, the mitochondrial outer membrane enzyme glycerol-3-phosphate acyltransferase esterifies an acyl-group to the sn-1 position of sn-glycerol 3-phosphate to form 1-acyl-sn-glycerol 3-phosphate (lysophosphatidic acid or LPA). Third, the enzyme 1-acyl-sn-glycerol-3-phosphate acyltransferase converts LPA into phosphatidic acid (PA or 1,2-diacyl-sn-glycerol 3-phosphate) by esterifying an acyl-group to the sn-2 position of the glycerol backbone. PA is then transferred to the inner mitochondrial membrane to continue cardiolipin synthesis. Fourth, magnesium-dependent phosphatidate cytidylyltransferase catalyzes the conversion of PA into CDP-diacylglycerol. Fifth, CDP-diacylglycerol--glycerol-3-phosphate 3-phosphatidyltransferase synthesizes phosphatidylglycerophosphate (PGP). Sixth, phosphatidylglycerophosphatase and protein-tyrosine phosphatase dephosphorylates PGP to form phosphatidylglycerol (PG). Last, cardiolipin synthase catalyzes the synthesis of cardiolipin by transferring a phosphatidyl group from a second CDP-diacylglycerol to PG. It requires a divalent metal cation cofactor.

## References
PMID 3027100, PMID 3755721, PMID 3015943, PMID 1721057, PMID 16682971, PMID 16141072